One subsystem of AGORA2 Escherichia coli O104 H4 str 11 02281, a genome-scale metabolic model of Escherichia coli O104 H4 str 11 02281, version 2.01: 23 reactions and 44 genes.

1. Aminoacetone:Oxygen Oxidoreductase (Deaminating) (Flavin-Containing), EC 1.4.3.21, 1.4.3.4, 1.4.3.6
   ammonioacetone + H2O + O2 -> Hydrogen peroxide + methylglyoxal + Ammonium  (cytosol)
   Genes: BAE61_RS10520

2. O3-Acetyl-L-serine acetate-lyase (adding 3,4-dihydroxypyridin-1-yl)
   3,4-Dihydroxypyridine + O-Acetyl-L-serine <-> 3-(3,4-Dihydroxypyridin-1-yl)-L-alanine + Acetate + 2 H+  (cytosol)
   Genes: BAE61_RS25890 or WP_001034031.1

3. aspartate kinase, irreversible
   L-aspartate + ATP -> 4-Phospho-L-aspartate + ADP  (cytosol)
   Genes: 1240772.3.2745.peg or 1240772.3.2828.peg or 1240772.3.3331.peg

4. aspartate-semialdehyde dehydrogenase, EC 1.2.1.11
   L-Aspartate 4-semialdehyde + NADP+ + phosphate <-> 4-Phospho-L-aspartate + H+ + NADPH  (cytosol)
   Genes: 1240772.3.1464_2.peg or 1240772.3.5445_2.peg

5. choline dehydrogenase, EC 1.1.1.-, 1.1.1.1
   Choline + NAD+ -> betaine aldehyde + H+ + NADH  (cytosol)
   Genes: BAE61_RS18280 or (WP_000061766.1 or BAE61_RS15670 or BAE61_RS28775 or WP_001386983.1 or BAE61_RS13305 or WP_000737352.1 or BAE61_RS18375 or BAE61_RS10960 or BAE61_RS09545 or BAE61_RS08185)

6. betaine-aldehyde dehydrogenase, EC 1.2.1.8
   betaine aldehyde + H2O + NAD+ -> glycine betaine + 2 H+ + NADH  (cytosol)
   Genes: BAE61_RS18285

7. betaine-aldehyde dehydrogenase, EC 1.2.1.8
   betaine aldehyde + H2O + NADP+ -> glycine betaine + 2 H+ + NADPH  (cytosol)
   Genes: BAE61_RS18285

8. homoserine dehydrogenase (NADH), EC 1.1.1.3
   L-homoserine + NAD+ <-> L-Aspartate 4-semialdehyde + H+ + NADH  (cytosol)
   Genes: 1240772.3.2745_1.peg or 1240772.3.3331_1.peg

9. homoserine dehydrogenase (NADPH), EC 1.1.1.3
   L-homoserine + NADP+ <-> L-Aspartate 4-semialdehyde + H+ + NADPH  (cytosol)
   Genes: 1240772.3.2745.peg or 1240772.3.3331.peg

10. homoserine kinase, EC 2.7.1.39
   ATP + L-homoserine -> ADP + H+ + O-phosphonato-L-homoserine(2-)  (cytosol)
   Genes: 1240772.3.3332_6.peg

11. Threonine Synthase, EC 4.2.3.1
   H2O + O-phosphonato-L-homoserine(2-) -> phosphate + L-threonine  (cytosol)
   Genes: 1240772.3.3333.peg

12. Threonine aldolase
   L-threonine -> Acetaldehyde + Glycine  (cytosol)
   Genes: 1240772.3.4284.peg

13. glycine-cleavage complex, EC 1.4.4.2
   Glycine + H+ + Lipoylprotein -> S-Aminomethyldihydrolipoylprotein + CO2  (cytosol)
   Genes: BAE61_RS04020

14. glycine cleavage complex, EC 2.1.2.10
   S-Aminomethyldihydrolipoylprotein + 5,6,7,8-Tetrahydrofolate -> Dihydrolipolprotein + 5,10-Methylenetetrahydrofolate + Ammonium  (cytosol)
   Genes: (BAE61_RS04030 and BAE61_RS04025) or (BAE61_RS01955 or WP_000173474.1 or WP_001028614.1)

15. glycine-cleavage complex, EC 1.8.1.4
   Dihydrolipolprotein + NAD+ -> H+ + Lipoylprotein + NADH  (cytosol)
   Genes: BAE61_RS17195 or (BAE61_RS04025 and BAE61_RS04020) or unknown genes and BAE61_RS04025)

16. Glycine Hydroxymethyltransferase, Reversible, EC 2.1.2.1
   L-serine + 5,6,7,8-Tetrahydrofolate <-> Glycine + H2O + 5,10-Methylenetetrahydrofolate  (cytosol)
   Genes: 1240772.3.459.peg

17. glycine C-acetyltransferase, EC 2.3.1.29
   Acetyl-CoA + Glycine <-> L-2-amino-3-oxobutanoic acid + CoA  (cytosol)
   Genes: 1240772.3.1014_5.peg or 1240772.3.1706_4.peg

18. L-threonine dehydrogenase, EC 1.1.1.103
   NAD+ + L-threonine -> L-2-amino-3-oxobutanoic acid + H+ + NADH  (cytosol)
   Genes: 1240772.3.1705.peg

19. L-Threonine Deaminase, EC 4.3.1.19
   L-threonine -> 2-Oxobutanoate + Ammonium  (cytosol)
   Genes: 1240772.3.1155_2.peg or 1240772.3.2567_3.peg

20. O-carbamoyl-L-serine ammonia-lyase (decarboxylating; pyruvate-forming)
   H2O + H+ + O-Carbamoyl-L-serine <-> CO2 + 2 Ammonium + Pyruvate  (cytosol)
   Genes: WP_000626410.1

21. Phosphoserine Transaminase, EC 2.6.1.52
   3-phosphonatooxypyruvate(3-) + L-glutamate -> 2-Oxoglutarate + O-Phospho-L-serine  (cytosol)
   Genes: 1240772.3.4322_2.peg

22. Phosphoserine Phosphatase (L-Serine), EC 3.1.3.3
   H2O + O-Phospho-L-serine -> phosphate + L-serine  (cytosol)
   Genes: 1240772.3.3313_4.peg or 1240772.3.468_6.peg

23. d_Serine deaminase, EC 4.3.1.18
   D-serine -> Ammonium + Pyruvate  (cytosol)
   Genes: WP_000426433.1 or BAE61_RS01305

Subsystem: Glycine, serine, alanine, and threonine metabolism